Pentose phosphate pathway in Leuconostoc pseudomesenteroides PS12
Subsystem of EMBL GEMs Leuconostoc pseudomesenteroides PS12, a genome-scale metabolic model of Leuconostoc pseudomesenteroides PS12. It holds 9 reactions and 9 genes.
The model file names no subsystems; reactions are grouped by the subsystem or pathway that their identifiers have in BiGG, VMH, KEGG or MetaCyc, so a group may be only a fragment of its pathway.

1. 2-dehydro-3-deoxy-phosphogluconate aldolase (EDA), EC 4.1.2.55
   2-Dehydro-3-deoxy-D-gluconate 6-phosphate => Glyceraldehyde 3-phosphate + Pyruvate  (cytosol)

2. Transketolase (TKT1), EC 2.2.1.1
   Alpha-D-Ribose 5-phosphate + D-Xylulose 5-phosphate <=> Glyceraldehyde 3-phosphate + Sedoheptulose 7-phosphate  (cytosol)
   Genes: WP_036068283.1

3. Transketolase (TKT2), EC 2.2.1.1
   D-Erythrose 4-phosphate + D-Xylulose 5-phosphate <=> D-Fructose 6-phosphate + Glyceraldehyde 3-phosphate  (cytosol)
   Genes: WP_036068283.1

4. Glucose 6-phosphate dehydrogenase (G6PDH2r), EC 1.1.1.49
   D-Glucose 6-phosphate + Nicotinamide adenine dinucleotide phosphate <=> 6-phospho-D-glucono-1,5-lactone + H+ + Nicotinamide adenine dinucleotide phosphate - reduced  (cytosol)
   Genes: WP_004911177.1

5. 6-phosphogluconolactonase (PGL), EC 3.1.1.31
   6-phospho-D-glucono-1,5-lactone + H2O => 6-Phospho-D-gluconate + H+  (cytosol)
   Genes: WP_004915325.1

6. Phosphogluconate dehydrogenase (GND), EC 1.1.1.44
   6-Phospho-D-gluconate + Nicotinamide adenine dinucleotide phosphate => CO2 + Nicotinamide adenine dinucleotide phosphate - reduced + D-Ribulose 5-phosphate  (cytosol)
   Genes: WP_004910833.1 or WP_004910957.1

7. Ribulose 5-phosphate 3-epimerase (RPE), EC 5.1.3.1
   D-Ribulose 5-phosphate <=> D-Xylulose 5-phosphate  (cytosol)
   Genes: WP_036068756.1

8. Ribose-5-phosphate isomerase (RPI), EC 5.3.1.6
   Alpha-D-Ribose 5-phosphate <=> D-Ribulose 5-phosphate  (cytosol)
   Genes: WP_004910982.1 or WP_004913174.1

9. Glucose 6 phosphate isomerase (G6PI), EC 5.3.1.9
   D-Glucose 6-phosphate <=> Beta D glucose 6 phosphate  (cytosol)
   Genes: WP_004914239.1